Pathway: Nucleotide metabolism - Streptococcus thermophilus LMD-9
KEGG pathway ste01232
Organism: Streptococcus thermophilus LMD-9 (Prokaryotes > Bacteria > Bacilli > Streptococcus)
Projected from a reference pathway through KEGG orthologs, so not all of it need apply to this organism.
Class: Pathway map

[Deoxyribonucleotide biosynthesis, ADP/GDP/CDP/UDP => dATP/dGTP/dCTP/dUTP (module M00053, complete in this genome)]
Step 1: ADP => dADP. dADP + Thioredoxin disulfide + H2O <=> Thioredoxin + ADP (R02017, EC 1.17.4.1). Catalysed by ribonucleoside-diphosphate reductase alpha chain: STER_1248; ribonucleoside-diphosphate reductase beta chain: STER_1249.
Step 2: dADP <=> dATP. ATP + dADP <=> ADP + dATP (R01137, EC 2.7.4.6). Catalysed by nucleoside-diphosphate kinase: STER_0929.
Step 3: New starting compound: GDP => dGDP. dGDP + Thioredoxin disulfide + H2O <=> GDP + Thioredoxin (R02019, EC 1.17.4.1). Catalysed by ribonucleoside-diphosphate reductase alpha chain: STER_1248; ribonucleoside-diphosphate reductase beta chain: STER_1249.
Step 4: dGDP <=> dGTP. ATP + dGDP <=> ADP + dGTP (R01857, EC 2.7.4.6). Catalysed by nucleoside-diphosphate kinase: STER_0929.
Step 5: New starting compound: CDP => dCDP. dCDP + Thioredoxin disulfide + H2O <=> Thioredoxin + CDP (R02024, EC 1.17.4.1). Catalysed by ribonucleoside-diphosphate reductase alpha chain: STER_1248; ribonucleoside-diphosphate reductase beta chain: STER_1249.
Step 6: dCDP <=> dCTP. ATP + dCDP <=> ADP + dCTP (R02326, EC 2.7.4.6). Catalysed by nucleoside-diphosphate kinase: STER_0929.
Step 7: New starting compound: UDP <=> dUDP. dUDP + Thioredoxin disulfide + H2O <=> Thioredoxin + UDP (R02018, EC 1.17.4.1). Catalysed by ribonucleoside-diphosphate reductase alpha chain: STER_1248; ribonucleoside-diphosphate reductase beta chain: STER_1249.
Step 8: dUDP <=> dUTP. ATP + dUDP <=> ADP + dUTP (R02331, EC 2.7.4.6). Catalysed by nucleoside-diphosphate kinase: STER_0929.

[Pyrimidine deoxyribonucleotide biosynthesis, UDP => dTTP (module M00938, complete in this genome)]
Step 1: UDP <=> dUDP. Reaction R02018 (STER_1248, STER_1249), as in step 7 of module M00053.
Step 2: dUDP <=> dUTP. Reaction R02331 (STER_0929), as in step 8 of module M00053.
Step 3: dUTP => dUMP. dUTP + H2O <=> dUMP + Diphosphate (R02100, EC 3.6.1.23). Catalysed by dUTP diphosphatase: STER_1804.
Step 4: dUMP => dTMP. dUMP + 5,10-Methylenetetrahydrofolate <=> Dihydrofolate + dTMP (R02101, EC 2.1.1.45). Catalysed by thymidylate synthase: STER_0622.
Step 5: dTMP => dTDP. ATP + dTMP <=> ADP + dTDP (R02094, EC 2.7.4.9). Catalysed by dTMP kinase: STER_0526.
Step 6: dTDP <=> dTTP. ATP + dTDP <=> ADP + dTTP (R02093, EC 2.7.4.6). Catalysed by nucleoside-diphosphate kinase: STER_0929.

[Guanine ribonucleotide biosynthesis, IMP => GDP,GTP (module M00050, complete in this genome)]
Step 1: IMP => Xanthosine 5'-phosphate. IMP + NAD+ + H2O <=> Xanthosine 5'-phosphate + NADH + H+ (R01130, EC 1.1.1.205). Catalysed by IMP dehydrogenase: STER_1992.
Step 2: Xanthosine 5'-phosphate => GMP. ATP + Xanthosine 5'-phosphate + Ammonia <=> AMP + Diphosphate + GMP (R01230, EC 6.3.5.2). Catalysed by GMP synthase (glutamine-hydrolysing): STER_0912. Alternatively: ATP + Xanthosine 5'-phosphate + L-Glutamine + H2O <=> AMP + Diphosphate + GMP + L-Glutamate (R01231, EC 6.3.5.2). Catalysed by GMP synthase (glutamine-hydrolysing): STER_0912.
Step 3: GMP <=> GDP. ATP + GMP <=> ADP + GDP (R00332, EC 2.7.4.8). Catalysed by guanylate kinase: STER_1398.
Step 4: GDP <=> GTP. ATP + GDP <=> ADP + GTP (R00330, EC 2.7.4.6). Catalysed by nucleoside-diphosphate kinase: STER_0929.

[Pyrimidine ribonucleotide biosynthesis, UMP => UDP/UTP,CDP/CTP (module M00052, complete in this genome)]
Step 1: UMP <=> UDP. ATP + UMP <=> ADP + UDP (R00158, EC 2.7.4.22). Catalysed by uridylate kinase: STER_0474.
Step 2: UDP <=> UTP. ATP + UDP <=> ADP + UTP (R00156, EC 2.7.4.6). Catalysed by nucleoside-diphosphate kinase: STER_0929.
Step 3: UTP => CTP. ATP + UTP + Ammonia <=> ADP + Orthophosphate + CTP (R00571, EC 6.3.4.2). Catalysed by CTP synthase: STER_0193. Alternatively: ATP + UTP + L-Glutamine + H2O <=> ADP + Orthophosphate + CTP + L-Glutamate (R00573, EC 6.3.4.2). Catalysed by CTP synthase: STER_0193.
Step 4: CTP <=> CDP. ATP + CDP <=> ADP + CTP (R00570, EC 2.7.4.6). Catalysed by nucleoside-diphosphate kinase: STER_0929.

[Adenine ribonucleotide biosynthesis, IMP => ADP,ATP (module M00049, complete in this genome)]
Step 1: IMP => N6-(1,2-Dicarboxyethyl)-AMP. GTP + IMP + L-Aspartate <=> GDP + Orthophosphate + N6-(1,2-Dicarboxyethyl)-AMP (R01135, EC 6.3.4.4). Catalysed by adenylosuccinate synthase: STER_1913.
Step 2: N6-(1,2-Dicarboxyethyl)-AMP => AMP. N6-(1,2-Dicarboxyethyl)-AMP <=> Fumarate + AMP (R01083, EC 4.3.2.2). Catalysed by adenylosuccinate lyase: STER_0064.
Step 3: AMP <=> ADP. ATP + AMP <=> 2 ADP (R00127, EC 2.7.4.3). Catalysed by adenylate kinase: STER_1886.
Step 4: ADP <=> ATP. ATP + NDP <=> ADP + Nucleoside triphosphate (R00331, EC 2.7.4.6). Catalysed by nucleoside-diphosphate kinase: STER_0929.

[Further reactions]
  Adenosine => Inosine. Adenosine + H2O <=> Inosine + Ammonia (R01560, EC 3.5.4.4). Catalysed by adenosine deaminase: STER_0791.
  Inosine <=> Hypoxanthine. Inosine + Orthophosphate <=> Hypoxanthine + alpha-D-Ribose 1-phosphate (R01863, EC 2.4.2.1). Catalysed by purine-nucleoside phosphorylase: STER_1075; purine-nucleoside phosphorylase: STER_1072.
  Guanosine <=> Guanine. Guanosine + Orthophosphate <=> Guanine + alpha-D-Ribose 1-phosphate (R02147, EC 2.4.2.1). Catalysed by purine-nucleoside phosphorylase: STER_1075; purine-nucleoside phosphorylase: STER_1072.
  Adenine <=> AMP. AMP + Diphosphate <=> Adenine + 5-Phospho-alpha-D-ribose 1-diphosphate (R00190, EC 2.4.2.7). Catalysed by adenine phosphoribosyltransferase: STER_1190.
  Hypoxanthine => IMP. IMP + Diphosphate <=> Hypoxanthine + 5-Phospho-alpha-D-ribose 1-diphosphate (R01132, EC 2.4.2.8). Catalysed by hypoxanthine phosphoribosyltransferase: STER_0013.
  Deoxyguanosine <=> Guanine. Deoxyguanosine + Orthophosphate <=> Guanine + 2-Deoxy-D-ribose 1-phosphate (R01969, EC 2.4.2.1). Catalysed by purine-nucleoside phosphorylase: STER_1075; purine-nucleoside phosphorylase: STER_1072.
  Guanine => GMP. GMP + Diphosphate <=> Guanine + 5-Phospho-alpha-D-ribose 1-diphosphate (R01229, EC 2.4.2.8). Catalysed by hypoxanthine phosphoribosyltransferase: STER_0013.
  dGMP <=> dGDP. ATP + dGMP <=> ADP + dGDP (R02090, EC 2.7.4.8). Catalysed by guanylate kinase: STER_1398.
  Uracil => UMP. UMP + Diphosphate <=> Uracil + 5-Phospho-alpha-D-ribose 1-diphosphate (R00966, EC 2.4.2.9). Catalysed by uracil phosphoribosyltransferase: STER_0394; pyrimidine operon attenuation protein / uracil phosphoribosyltransferase: STER_0555.
  UMP => Uridine. UMP + H2O <=> Uridine + Orthophosphate (R00963, EC 3.1.3.-). Catalysed by pyrimidine 5'-nucleotidase: STER_1281.
  Uridine => UMP. ATP + Uridine <=> ADP + UMP (R00964, EC 2.7.1.48). Catalysed by uridine kinase: STER_1238.
  Uridine => UMP. GTP + Uridine <=> GDP + UMP (R00968, EC 2.7.1.48). Catalysed by uridine kinase: STER_1238.
  CMP => Cytidine. CMP + H2O <=> Cytidine + Orthophosphate (R00511, EC 3.1.3.-). Catalysed by pyrimidine 5'-nucleotidase: STER_1281.
  Cytidine => CMP. ATP + Cytidine <=> ADP + CMP (R00513, EC 2.7.1.48). Catalysed by uridine kinase: STER_1238.
  CMP <=> CDP. ATP + CMP <=> ADP + CDP (R00512, EC 2.7.4.25). Catalysed by CMP/dCMP kinase: STER_1090.
  Cytidine => CMP. GTP + Cytidine <=> GDP + CMP (R00517, EC 2.7.1.48). Catalysed by uridine kinase: STER_1238.
  Cytidine => Uridine. Cytidine + H2O <=> Uridine + Ammonia (R01878, EC 3.5.4.5). Catalysed by cytidine deaminase: STER_0855.
  dCMP => dUMP. dCMP + H2O <=> dUMP + Ammonia (R01663, EC 3.5.4.12). Catalysed by dCMP deaminase: STER_1716.
  dUMP => dUDP. ATP + dUMP <=> ADP + dUDP (R02098, EC 2.7.4.9). Catalysed by dTMP kinase: STER_0526.
  dUMP => Deoxyuridine. dUMP + H2O <=> Deoxyuridine + Orthophosphate (R02102, EC 3.1.3.-). Catalysed by pyrimidine 5'-nucleotidase: STER_1281.
  Deoxyuridine => dUMP. ATP + Deoxyuridine <=> ADP + dUMP (R02099, EC 2.7.1.21). Catalysed by thymidine kinase: STER_0792.
  dCMP => Deoxycytidine. dCMP + H2O <=> Deoxycytidine + Orthophosphate (R01664, EC 3.1.3.-). Catalysed by pyrimidine 5'-nucleotidase: STER_1281.
  dCMP <=> dCDP. ATP + dCMP <=> ADP + dCDP (R01665, EC 2.7.4.25). Catalysed by CMP/dCMP kinase: STER_1090.
  Deoxycytidine => Deoxyuridine. Deoxycytidine + H2O <=> Deoxyuridine + Ammonia (R02485, EC 3.5.4.5). Catalysed by cytidine deaminase: STER_0855.
  dTMP => Thymidine. dTMP + H2O <=> Thymidine + Orthophosphate (R01569, EC 3.1.3.-). Catalysed by pyrimidine 5'-nucleotidase: STER_1281.
  Thymidine => dTMP. ATP + Thymidine <=> ADP + dTMP (R01567, EC 2.7.1.21). Catalysed by thymidine kinase: STER_0792.
  Adenosine <=> Adenine. Adenosine + Orthophosphate <=> Adenine + alpha-D-Ribose 1-phosphate (R01561, EC 2.4.2.1). Catalysed by purine-nucleoside phosphorylase: STER_1075; purine-nucleoside phosphorylase: STER_1072.
  Xanthine => Xanthosine 5'-phosphate. Xanthosine 5'-phosphate + Diphosphate <=> Xanthine + 5-Phospho-alpha-D-ribose 1-diphosphate (R02142, EC 2.4.2.8). Catalysed by hypoxanthine phosphoribosyltransferase: STER_0013.
  Xanthosine <=> Xanthine. Xanthosine + Orthophosphate <=> Xanthine + alpha-D-Ribose 1-phosphate (R02297, EC 2.4.2.1). Catalysed by purine-nucleoside phosphorylase: STER_1075; purine-nucleoside phosphorylase: STER_1072.
  ATP => dATP. ATP + Formate <=> dATP + CO2 + H2O (R11634, EC 1.1.98.6). Catalysed by ribonucleoside-triphosphate reductase (formate): STER_1942.
  GTP => dGTP. GTP + Formate <=> dGTP + CO2 + H2O (R11633, EC 1.1.98.6). Catalysed by ribonucleoside-triphosphate reductase (formate): STER_1942.
  UTP => dUTP. UTP + Formate <=> dUTP + CO2 + H2O (R11635, EC 1.1.98.6). Catalysed by ribonucleoside-triphosphate reductase (formate): STER_1942.
  CTP => dCTP. CTP + Formate <=> dCTP + CO2 + H2O (R11636, EC 1.1.98.6). Catalysed by ribonucleoside-triphosphate reductase (formate): STER_1942.
  XTP => Xanthosine 5'-phosphate. XTP + H2O <=> Xanthosine 5'-phosphate + Diphosphate (R02720, EC 3.6.1.66). Catalysed by XTP/dITP diphosphohydrolase: STER_0303.
  dIDP <=> dITP. ATP + dIDP <=> ADP + dITP (R03530, EC 2.7.4.6). Catalysed by nucleoside-diphosphate kinase: STER_0929.
  dITP => 2'-Deoxyinosine 5'-phosphate. dITP + H2O <=> 2'-Deoxyinosine 5'-phosphate + Diphosphate (R03531, EC 3.6.1.66). Catalysed by XTP/dITP diphosphohydrolase: STER_0303.
  Deoxyinosine <=> Hypoxanthine. Deoxyinosine + Orthophosphate <=> Hypoxanthine + 2-Deoxy-D-ribose 1-phosphate (R02748, EC 2.4.2.1). Catalysed by purine-nucleoside phosphorylase: STER_1075; purine-nucleoside phosphorylase: STER_1072.
  IDP <=> ITP. ATP + IDP <=> ADP + ITP (R00722, EC 2.7.4.6). Catalysed by nucleoside-diphosphate kinase: STER_0929.
  dAMP <=> dADP. ATP + dAMP <=> ADP + dADP (R01547, EC 2.7.4.3). Catalysed by adenylate kinase: STER_1886.
  Deoxyadenosine => Deoxyinosine. Deoxyadenosine + H2O <=> Deoxyinosine + Ammonia (R02556, EC 3.5.4.4). Catalysed by adenosine deaminase: STER_0791.
  Deoxyadenosine <=> Adenine. Deoxyadenosine + Orthophosphate <=> Adenine + 2-Deoxy-D-ribose 1-phosphate (R02557, EC 2.4.2.1). Catalysed by purine-nucleoside phosphorylase: STER_1075; purine-nucleoside phosphorylase: STER_1072.

[Modules complete in this genome]
  Adenine ribonucleotide biosynthesis, IMP => ADP,ATP (M00049)
  Guanine ribonucleotide biosynthesis, IMP => GDP,GTP (M00050)
  Pyrimidine ribonucleotide biosynthesis, UMP => UDP/UTP,CDP/CTP (M00052)
  Deoxyribonucleotide biosynthesis, ADP/GDP/CDP/UDP => dATP/dGTP/dCTP/dUTP (M00053)
  Pyrimidine deoxyribonucleotide biosynthesis, UDP => dTTP (M00938)
